Valine, leucine and isoleucine biosynthesis in an organism or community that the file does not name
Subsystem of iCTH669 (Wheaties91/ctherm_tsacch_coculture), a genome-scale metabolic model of an organism or community that the file does not name. It holds 7 reactions and 7 genes.
The model file names no subsystems; reactions are grouped by the subsystem or pathway that their identifiers have in BiGG, VMH, KEGG or MetaCyc, so a group may be only a fragment of its pathway.

reaction | equation | compartment | EC | gene rule | PMID
Methylmalate oxidoreductase (NAD) | NAD_c + D erythro 3 Methylmalate c => 2 Oxobutyrate c + CO2_c + NADH_c | cytosol | 1.1.1.85 | GenBank_3__isopropylmalate_dehydrogenase_Clo1313_2882 | -
Acetolactate synthase, 2-Aceto-2-hydroxybutanoate forming | 2 Hydroxyethyl ThPP c + 2 Oxobutyrate c => 2 Aceto 2 hydroxybutanoate c + TPP_c | cytosol | 2.2.1.6 | GenBank_acetolactate_synthase,_large_subunit,_biosynthetic_type_Clo1313_0099 or GenBank_acetolactate_synthase,_small_subunit_Clo1313_0100 or GenBank_acetolactate_synthase,_large_subunit,_biosynthetic_type_Clo1313_0305 | -
Ketol-acid reductoisomerase | 2 Aceto 2 hydroxybutanoate c <=> (R)-3-Hydroxy-3-methyl-2-oxopentanoate | cytosol | 1.1.1.86, 5.4.99.3 | GenBank_ketol__acid_reductoisomerase_Clo1313_0101 | -
Ketol-acid reductoisomerase, (R)-2,3-Dihydroxy-3-methylpentanoate forming | (R)-3-Hydroxy-3-methyl-2-oxopentanoate + H plus c + NADPH_c <=> 2 3 Dihydroxy 3 methylvalerate c + NADP_c | cytosol | 1.1.1.86 | GenBank_ketol__acid_reductoisomerase_Clo1313_0101 | -
Ketol-acid reductoisomerase, (R)-2,3-Dihydroxy-3-methylbutanoate forming | 2 3 Dihydroxy isovalerate c + NADP_c => 2 Oxo 3 hydroxyisovalerate c + H plus c + NADPH_c | cytosol | 1.1.1.86 | GenBank_ketol__acid_reductoisomerase_Clo1313_0101 | -
(R)-2-Methylmalate hydro-lyase | Citramalate_c <=> Citraconate_c + H2O_c | cytosol | 4.2.1.35 | GenBank_3__isopropylmalate_dehydratase,_small_subunit_Clo1313_2883 or GenBank_3__isopropylmalate_dehydratase,_large_subunit_Clo1313_2884 | -
Ketol-acid reductoisomerase,  3-Hydroxy-3-methyl-2-oxobutanoic acid forming | ALCTT_c => 2 Oxo 3 hydroxyisovalerate c | cytosol | 1.1.1.86, 5.4.99.3 | GenBank_ketol__acid_reductoisomerase_Clo1313_0101 | -

Genes: GenBank_3__isopropylmalate_dehydrogenase_Clo1313_2882, GenBank_3__isopropylmalate_dehydratase,_small_subunit_Clo1313_2883, GenBank_3__isopropylmalate_dehydratase,_large_subunit_Clo1313_2884, GenBank_ketol__acid_reductoisomerase_Clo1313_0101, GenBank_acetolactate_synthase,_large_subunit,_biosynthetic_type_Clo1313_0099, GenBank_acetolactate_synthase,_small_subunit_Clo1313_0100, GenBank_acetolactate_synthase,_large_subunit,_biosynthetic_type_Clo1313_0305